Gut microbiome atlas model msp_0129: Steroid hormone biosynthesis
Organism: [Clostridium] sp. CAG:58 (metagenomic species pangenome msp_0129)
4 reactions.
The model file names no subsystems; reactions are grouped by the subsystem or pathway that their identifiers have in BiGG, VMH, KEGG or MetaCyc, so a group may be only a fragment of its pathway.

1. Cortolone:NAD+ oxidoreductase (rxn03301), EC 1.1.1.53
   NADH + H+ + Urocortisone => NAD + Cortolone  (cytosol)

2. Cortol:NAD+ oxidoreductase (rxn03304), EC 1.1.1.53
   NADH + H+ + Urocortisol => NAD + Cortol  (cytosol)

3. 3alpha,20alpha,21-Trihydroxy-5beta-pregnane-11-one:NAD+ (rxn03313), EC 1.1.1.53
   NADH + H+ + 5beta-Pregnane-3alpha,21-diol-11,20-dione => NAD + 3alpha,20alpha,21-Trihydroxy-5beta-pregnane-11-one  (cytosol)

4. Pregnanediol:NAD+ oxidoreductase (rxn03316), EC 1.1.1.53
   NADH + H+ + 3alpha-Hydroxy-5beta-pregnane-20-one => NAD + Diol  (cytosol)